Cardiolipin Biosynthesis CL(14:1(9Z)/16:0/18:1(11Z)/20:0) (SMP0097258, PW098281)

Organism: Drosophila melanogaster
Category: Metabolite Pathway / Metabolic

Steps:
1. NADH + Dihydroxyacetone phosphate + Hydrogen Ion => NAD + Glycerol 3-phosphate; enzyme: Glycerol-3-phosphate dehydrogenase [NAD(+)], cytoplasmic (Gpdh)
2. Myristoleoyl-CoA + Glycerol 3-phosphate => Coenzyme A + LPA(14:1(9Z)/0:0); enzyme: BcDNA.GH07066 (mino)
3. Palmityl-CoA + LPA(14:1(9Z)/0:0) => Coenzyme A + PA(14:1(9Z)/16:0); enzyme: 1-acyl-sn-glycerol-3-phosphate acyltransferase (Agpat1)
4. Transport: PA(14:1(9Z)/16:0) [Mitochondrial Outer Membrane] => PA(14:1(9Z)/16:0) [Mitochondrial Inner Membrane]
5. Cytidine triphosphate + PA(14:1(9Z)/16:0) => Pyrophosphate + CDP-DG(14:1(9Z)/16:0); enzyme: Phosphatidate cytidylyltransferase (CdsA-RA); EC 2.7.7.41
6. CDP-DG(14:1(9Z)/16:0) + Glycerol 3-phosphate => Cytidine monophosphate + PGP(14:1(9Z)/16:0); enzyme: CDP-diacylglycerol--glycerol-3-phosphate 3-phosphatidyltransferase (PL D); EC 2.7.8.5
7. Water + PGP(14:1(9Z)/16:0) => PG(14:1(9Z)/16:0) + Phosphate; enzyme: Phosphatidylglycerophosphatase and protein-tyrosine phosphatase 1 (PTPMT1)
8. PG(14:1(9Z)/16:0) + CDP-DG(18:1(11Z)/20:0) => Cytidine monophosphate + CL(14:1(9Z)/16:0/18:1(11Z)/20:0); enzyme: Probable cardiolipin synthase (CMP-forming) (CLS)

Linked pathways:
Glycolysis via Dihydroxyacetone phosphate

Proteins:
Phosphatidate cytidylyltransferase (CdsA-RA, B6IDT4); BcDNA.GH07066 (mino, Q9Y137); 1-acyl-sn-glycerol-3-phosphate acyltransferase (Agpat1, Q9VYJ4); Glycerol-3-phosphate dehydrogenase [NAD(+)], cytoplasmic (Gpdh, Q9VML0); CDP-diacylglycerol--glycerol-3-phosphate 3-phosphatidyltransferase (PL D, Q9VE36); Phosphatidylglycerophosphatase and protein-tyrosine phosphatase 1 (PTPMT1, Q9VCI6); Probable cardiolipin synthase (CMP-forming) (CLS, Q9VBN4)

Metabolites:
CDP-DG(14:1(9Z)/16:0); CDP-DG(18:1(11Z)/20:0); CL(14:1(9Z)/16:0/18:1(11Z)/20:0); Coenzyme A; Cytidine monophosphate; Cytidine triphosphate; Dihydroxyacetone phosphate; Glycerol 3-phosphate; Hydrogen Ion; LPA(14:1(9Z)/0:0); Myristoleoyl-CoA; NAD; NADH; PA(14:1(9Z)/16:0); PG(14:1(9Z)/16:0); PGP(14:1(9Z)/16:0); Palmityl-CoA; Phosphate; Pyrophosphate; Water

Summary:
Cardiolipin (CL) is an important component of the inner mitochondrial membrane where it constitutes about 20% of the total lipid composition. It is essential for the optimal function of numerous enzymes that are involved in mitochondrial energy metabolism (Wikipedia). Cardiolipin biosynthesis occurs mainly in the mitochondria, but there also exists an alternative synthesis route for CDP-diacylglycerol that takes place in the endoplasmic reticulum. This second route may supplement this pathway. All membrane-localized enzymes are coloured dark green in the image. First, dihydroxyacetone phosphate (or glycerone phosphate) from glycolysis is used by the cytosolic enzyme glycerol-3-phosphate dehydrogenase [NAD(+)] to synthesize sn-glycerol 3-phosphate. Second, the mitochondrial outer membrane enzyme glycerol-3-phosphate acyltransferase esterifies an acyl-group to the sn-1 position of sn-glycerol 3-phosphate to form 1-acyl-sn-glycerol 3-phosphate (lysophosphatidic acid or LPA). Third, the enzyme 1-acyl-sn-glycerol-3-phosphate acyltransferase converts LPA into phosphatidic acid (PA or 1,2-diacyl-sn-glycerol 3-phosphate) by esterifying an acyl-group to the sn-2 position of the glycerol backbone. PA is then transferred to the inner mitochondrial membrane to continue cardiolipin synthesis. Fourth, magnesium-dependent phosphatidate cytidylyltransferase catalyzes the conversion of PA into CDP-diacylglycerol. Fifth, CDP-diacylglycerol--glycerol-3-phosphate 3-phosphatidyltransferase synthesizes phosphatidylglycerophosphate (PGP). Sixth, phosphatidylglycerophosphatase and protein-tyrosine phosphatase dephosphorylates PGP to form phosphatidylglycerol (PG). Last, cardiolipin synthase catalyzes the synthesis of cardiolipin by transferring a phosphatidyl group from a second CDP-diacylglycerol to PG. It requires a divalent metal cation cofactor.

References:
PMID 21676256, PMID 22409430, PMID 21985965, PMID 10731132, PMID 12537568, PMID 12537572